One subsystem of EMBL GEMs Bacillus pseudofirmus OF4, a genome-scale metabolic model of Bacillus pseudofirmus OF4: 98 reactions and 33 genes.
The model file names no subsystems; reactions are grouped by the subsystem or pathway that their identifiers have in BiGG, VMH, KEGG or MetaCyc, so a group may be only a fragment of its pathway.

1. 3-oxoacyl-[acyl-carrier-protein] reductase (n-C4:0), EC 1.1.1.100
   Acetoacetyl-ACP + H+ + NADPH ⇌ (3R)-3-Hydroxyacyl-[acyl-carrier protein] + NADP+  (cytosol)
   Genes: WP_012957587.1 or WP_012957904.1 or WP_012958099.1 or WP_012958122.1 or WP_012959325.1 or WP_012960108.1

2. 3-hydroxyacyl-[acyl-carrier-protein] dehydratase (n-C4:0), EC 4.2.1.58
   (3R)-3-Hydroxyacyl-[acyl-carrier protein] → But-2-enoyl-[acyl-carrier protein] + H2O  (cytosol)

3. Enoyl-[acyl-carrier-protein] reductase (NADH) (n-C4:0), EC 2.3.1.-
   But-2-enoyl-[acyl-carrier protein] + H+ + NADH → Butyryl-ACP (n-C4:0ACP) + NAD+  (cytosol)
   Genes: WP_012959553.1

4. 3-oxoacyl-[acyl-carrier-protein] synthase (n-C6:0), EC 2.3.1.86
   Butyryl-ACP (n-C4:0ACP) + H+ + Malonyl-[acyl-carrier protein] → 3-Oxohexanoyl-[acyl-carrier protein] + Acyl carrier protein + CO2  (cytosol)
   Genes: WP_012960127.1

5. 3-oxoacyl-[acyl-carrier-protein] reductase (n-C6:0), EC 2.3.1.86
   3-Oxohexanoyl-[acyl-carrier protein] + H+ + NADPH ⇌ (R)-3-Hydroxyhexanoyl-[acyl-carrier protein] + NADP+  (cytosol)
   Genes: WP_012957587.1 or WP_012957904.1 or WP_012958099.1 or WP_012958122.1 or WP_012959325.1 or WP_012960108.1

6. 3-hydroxyacyl-[acyl-carrier-protein] dehydratase (n-C6:0), EC 4.2.1.59
   (R)-3-Hydroxyhexanoyl-[acyl-carrier protein] → H2O + Trans-Hex-2-enoyl-[acyl-carrier protein]  (cytosol)

7. Enoyl-[acyl-carrier-protein] reductase (NADH) (n-C6:0), EC 2.3.1.-
   H+ + NADH + Trans-Hex-2-enoyl-[acyl-carrier protein] → Hexanoyl-ACP (n-C6:0ACP) + NAD+  (cytosol)
   Genes: WP_012959553.1

8. 3-oxoacyl-[acyl-carrier-protein] synthase (n-C8:0), EC 2.3.1.86
   H+ + Hexanoyl-ACP (n-C6:0ACP) + Malonyl-[acyl-carrier protein] → 3-Oxooctanoyl-[acyl-carrier protein] + Acyl carrier protein + CO2  (cytosol)
   Genes: WP_012960127.1

9. 3-oxoacyl-[acyl-carrier-protein] reductase (n-C8:0), EC 2.3.1.86
   3-Oxooctanoyl-[acyl-carrier protein] + H+ + NADPH ⇌ (R)-3-Hydroxyoctanoyl-[acyl-carrier protein] + NADP+  (cytosol)
   Genes: WP_012957587.1 or WP_012957904.1 or WP_012958099.1 or WP_012958122.1 or WP_012959325.1 or WP_012960108.1

10. 3-hydroxyacyl-[acyl-carrier-protein] dehydratase (n-C8:0), EC 4.2.1.59
   (R)-3-Hydroxyoctanoyl-[acyl-carrier protein] → H2O + Trans-Oct-2-enoyl-[acyl-carrier protein]  (cytosol)

11. Enoyl-[acyl-carrier-protein] reductase (NADH) (n-C8:0), EC 2.3.1.-
   H+ + NADH + Trans-Oct-2-enoyl-[acyl-carrier protein] → NAD+ + Octanoyl-ACP (n-C8:0ACP)  (cytosol)
   Genes: WP_012959553.1

12. 3-oxoacyl-[acyl-carrier-protein] synthase (n-C10:0), EC 2.3.1.86
   H+ + Malonyl-[acyl-carrier protein] + Octanoyl-ACP (n-C8:0ACP) → 3-Oxodecanoyl-[acyl-carrier protein] + Acyl carrier protein + CO2  (cytosol)
   Genes: WP_012960127.1

13. 3-oxoacyl-[acyl-carrier-protein] reductase (n-C10:0), EC 2.3.1.86
   3-Oxodecanoyl-[acyl-carrier protein] + H+ + NADPH ⇌ (R)-3-Hydroxydecanoyl-[acyl-carrier protein] + NADP+  (cytosol)
   Genes: WP_012957587.1 or WP_012957904.1 or WP_012958099.1 or WP_012958122.1 or WP_012959325.1 or WP_012960108.1

14. 3-hydroxyacyl-[acyl-carrier-protein] dehydratase (n-C10:0), EC 4.2.1.59
   (R)-3-Hydroxydecanoyl-[acyl-carrier protein] → H2O + Trans-Dec-2-enoyl-[acyl-carrier protein]  (cytosol)

15. Enoyl-[acyl-carrier-protein] reductase (NADH) (n-C10:0), EC 2.3.1.-
   H+ + NADH + Trans-Dec-2-enoyl-[acyl-carrier protein] → Decanoyl-ACP (n-C10:0ACP) + NAD+  (cytosol)
   Genes: WP_012959553.1

16. 3-oxoacyl-[acyl-carrier-protein] synthase (n-C12:0), EC 2.3.1.86
   Decanoyl-ACP (n-C10:0ACP) + H+ + Malonyl-[acyl-carrier protein] → 3-Oxododecanoyl-[acyl-carrier protein] + Acyl carrier protein + CO2  (cytosol)
   Genes: WP_012960127.1

17. 3-oxoacyl-[acyl-carrier-protein] reductase (n-C12:0), EC 2.3.1.86
   3-Oxododecanoyl-[acyl-carrier protein] + H+ + NADPH ⇌ (R)-3-Hydroxydodecanoyl-[acyl-carrier protein] + NADP+  (cytosol)
   Genes: WP_012957587.1 or WP_012957904.1 or WP_012958099.1 or WP_012958122.1 or WP_012959325.1 or WP_012960108.1

18. 3-hydroxyacyl-[acyl-carrier-protein] dehydratase (n-C12:0), EC 4.2.1.59
   (R)-3-Hydroxydodecanoyl-[acyl-carrier protein] → H2O + Trans-Dodec-2-enoyl-[acyl-carrier protein]  (cytosol)

19. Enoyl-[acyl-carrier-protein] reductase (NADH) (n-C12:0), EC 2.3.1.-
   H+ + NADH + Trans-Dodec-2-enoyl-[acyl-carrier protein] → Dodecanoyl-ACP (n-C12:0ACP) + NAD+  (cytosol)
   Genes: WP_012959553.1

20. 3-oxoacyl-[acyl-carrier-protein] synthase (n-C14:0), EC 2.3.1.86
   Dodecanoyl-ACP (n-C12:0ACP) + H+ + Malonyl-[acyl-carrier protein] → 3-Oxotetradecanoyl-[acyl-carrier protein] + Acyl carrier protein + CO2  (cytosol)
   Genes: WP_012960127.1

21. 3-oxoacyl-[acyl-carrier-protein] reductase (n-C14:0), EC 2.3.1.86
   3-Oxotetradecanoyl-[acyl-carrier protein] + H+ + NADPH ⇌ (R)-3-Hydroxytetradecanoyl-[acyl-carrier protein] + NADP+  (cytosol)
   Genes: WP_012957587.1 or WP_012957904.1 or WP_012958099.1 or WP_012958122.1 or WP_012959325.1 or WP_012960108.1

22. 3-hydroxyacyl-[acyl-carrier-protein] dehydratase (n-C14:0), EC 4.2.1.59
   (R)-3-Hydroxytetradecanoyl-[acyl-carrier protein] → H2O + Trans-Tetradec-2-enoyl-[acyl-carrier protein]  (cytosol)

23. Enoyl-[acyl-carrier-protein] reductase (NADH) (n-C14:0), EC 2.3.1.-
   H+ + NADH + Trans-Tetradec-2-enoyl-[acyl-carrier protein] → Myristoyl-ACP (n-C14:0ACP) + NAD+  (cytosol)
   Genes: WP_012959553.1

24. 3-oxoacyl-[acyl-carrier-protein] synthase (n-C16:0), EC 2.3.1.86
   H+ + Malonyl-[acyl-carrier protein] + Myristoyl-ACP (n-C14:0ACP) → 3-Oxohexadecanoyl-[acyl-carrier protein] + Acyl carrier protein + CO2  (cytosol)
   Genes: WP_012960127.1

25. 3-oxoacyl-[acyl-carrier-protein] reductase (n-C16:0), EC 2.3.1.86
   3-Oxohexadecanoyl-[acyl-carrier protein] + H+ + NADPH ⇌ R-3-hydroxypalmitoyl-[acyl-carrier protein] + NADP+  (cytosol)
   Genes: WP_012957587.1 or WP_012957904.1 or WP_012958099.1 or WP_012958122.1 or WP_012959325.1 or WP_012960108.1

26. 3-hydroxyacyl-[acyl-carrier-protein] dehydratase (n-C16:0), EC 4.2.1.59
   R-3-hydroxypalmitoyl-[acyl-carrier protein] → H2O + Trans-Hexadec-2-enoyl-[acyl-carrier protein]  (cytosol)

27. Enoyl-[acyl-carrier-protein] reductase (NADH) (n-C16:0), EC 1.3.1.9
   H+ + NADH + Trans-Hexadec-2-enoyl-[acyl-carrier protein] → NAD+ + Palmitoyl-ACP (n-C16:0ACP)  (cytosol)
   Genes: WP_012959553.1

28. 3-oxoacyl-[acyl-carrier-protein] synthase (n-C18:0), EC 2.3.1.41
   H+ + Malonyl-[acyl-carrier protein] + Palmitoyl-ACP (n-C16:0ACP) → 3-Oxooctadecanoyl-[acyl-carrier protein] + Acyl carrier protein + CO2  (cytosol)
   Genes: WP_012960127.1

29. 3-oxoacyl-[acyl-carrier-protein] reductase (n-C18:0), EC 1.1.1.100
   3-Oxooctadecanoyl-[acyl-carrier protein] + H+ + NADPH ⇌ (R)-3-Hydroxyoctadecanoyl-[acyl-carrier protein] + NADP+  (cytosol)
   Genes: WP_012957587.1 or WP_012957904.1 or WP_012958099.1 or WP_012958122.1 or WP_012959325.1 or WP_012960108.1

30. 3-hydroxyacyl-[acyl-carrier-protein] dehydratase (n-C18:0), EC 4.2.1.61
   (R)-3-Hydroxyoctadecanoyl-[acyl-carrier protein] → H2O + Trans-octadec-2-enoyl-[acyl-carrier protein]  (cytosol)

31. Enoyl-[acyl-carrier-protein] reductase (NADH) (n-C18:0), EC 1.3.1.9
   H+ + NADH + Trans-octadec-2-enoyl-[acyl-carrier protein] → NAD+ + Octadecanoyl-ACP (n-C18:0ACP)  (cytosol)
   Genes: WP_012959553.1

32. Acyl-[acyl-carrier-protein] synthetase  (n-C14:1), EC 6.2.1.20
   Acyl carrier protein + ATP + Tetradecenoate (n-C14:1) → AMP + Diphosphate + Cis-tetradec-7-enoyl-[acyl-carrier protein] (n-C14:1)  (cytosol)

33. 3-oxoacyl-[acyl-carrier-protein] synthase (n-C16:1), EC 2.3.1.41
   H+ + Malonyl-[acyl-carrier protein] + Cis-tetradec-7-enoyl-[acyl-carrier protein] (n-C14:1) → 3-oxo-cis-palm-9-eoyl-[acyl-carrier protein] + Acyl carrier protein + CO2  (cytosol)
   Genes: WP_012960127.1

34. 3-oxoacyl-[acyl-carrier-protein] reductase (n-C16:1), EC 1.1.1.100
   3-oxo-cis-palm-9-eoyl-[acyl-carrier protein] + H+ + NADPH → (R)-3-hydroxy-cis-palm-9-eoyl-[acyl-carrier protein] + NADP+  (cytosol)
   Genes: WP_012957587.1 or WP_012957904.1 or WP_012958099.1 or WP_012958122.1 or WP_012959325.1 or WP_012960108.1

35. 3-hydroxyacyl-[acyl-carrier-protein] dehydratase (n-C16:1), EC 4.2.1.61
   (R)-3-hydroxy-cis-palm-9-eoyl-[acyl-carrier protein] → H2O + Trans-3-cis-9-palmitoleoyl-[acyl-carrier protein]  (cytosol)

36. Enoyl-[acyl-carrier-protein] reductase (NADH) (n-C16:1), EC 1.3.1.9
   H+ + NADH + Trans-3-cis-9-palmitoleoyl-[acyl-carrier protein] → Cis-hexadec-9-enoyl-[acyl-carrier protein] (n-C16:1) + NAD+  (cytosol)
   Genes: WP_012959553.1

37. 3-oxoacyl-[acyl-carrier-protein] synthase (n-C18:1), EC 2.3.1.179
   H+ + Cis-hexadec-9-enoyl-[acyl-carrier protein] (n-C16:1) + Malonyl-[acyl-carrier protein] → 3-oxo-cis-vacc-11-enoyl-[acyl-carrier protein] + Acyl carrier protein + CO2  (cytosol)
   Genes: WP_012960127.1

38. 3-oxoacyl-[acyl-carrier-protein] reductase (n-C18:1), EC 1.1.1.100
   3-oxo-cis-vacc-11-enoyl-[acyl-carrier protein] + H+ + NADPH → (R)-3-hydroxy-cis-vacc-11-enoyl-[acyl-carrier protein] + NADP+  (cytosol)
   Genes: WP_012957587.1 or WP_012957904.1 or WP_012958099.1 or WP_012958122.1 or WP_012959325.1 or WP_012960108.1

39. 3-hydroxyacyl-[acyl-carrier-protein] dehydratase (n-C18:1), EC 4.2.1.61
   (R)-3-hydroxy-cis-vacc-11-enoyl-[acyl-carrier protein] → H2O + Trans-3-cis-11-vacceoyl-[acyl-carrier protein]  (cytosol)

40. Enoyl-[acyl-carrier-protein] reductase (NADH) (n-C18:1), EC 1.3.1.9
   H+ + NADH + Trans-3-cis-11-vacceoyl-[acyl-carrier protein] → NAD+ + Cis-octadec-11-enoyl-[acyl-carrier protein] (n-C18:1)  (cytosol)
   Genes: WP_012959553.1

41. Acyl-[acyl-carrier-protein] synthetase  (n-C16:0), EC 6.2.1.20
   Acyl carrier protein + ATP + Hexadecanoate (n-C16:0) → AMP + Palmitoyl-ACP (n-C16:0ACP) + Diphosphate  (cytosol)

42. Acyl-[acyl-carrier-protein] synthetase  (n-C10:0), EC 6.2.1.20
   Acyl carrier protein + ATP + Decanoate (n-C10:0) → AMP + Decanoyl-ACP (n-C10:0ACP) + Diphosphate  (cytosol)

43. Trans-2-decenoyl-ACP isomerase
   Trans-Dec-2-enoyl-[acyl-carrier protein] ⇌ Cis-dec-3-enoyl-[acyl-carrier protein] (n-C10:1)  (cytosol)

44. 3-oxoacyl-[acyl-carrier-protein] synthase (n-C12:1), EC 2.3.1.41
   Cis-dec-3-enoyl-[acyl-carrier protein] (n-C10:1) + H+ + Malonyl-[acyl-carrier protein] → 3-oxo-cis-dodec-5-enoyl-[acyl-carrier protein] + Acyl carrier protein + CO2  (cytosol)
   Genes: WP_012960127.1

45. 3-oxoacyl-[acyl-carrier-protein] reductase (n-C12:1), EC 1.1.1.100
   3-oxo-cis-dodec-5-enoyl-[acyl-carrier protein] + H+ + NADPH → (R)-3-hydroxy-cis-dodec-5-enoyl-[acyl-carrier protein] + NADP+  (cytosol)
   Genes: WP_012957587.1 or WP_012957904.1 or WP_012958099.1 or WP_012958122.1 or WP_012959325.1 or WP_012960108.1

46. 3-hydroxyacyl-[acyl-carrier-protein] dehydratase (n-C12:1), EC 4.2.1.61
   (R)-3-hydroxy-cis-dodec-5-enoyl-[acyl-carrier protein] → H2O + Trans-3-cis-5-dodecenoyl-[acyl-carrier protein]  (cytosol)

47. Enoyl-[acyl-carrier-protein] reductase (NADH) (n-C12:1), EC 1.3.1.9
   H+ + NADH + Trans-3-cis-5-dodecenoyl-[acyl-carrier protein] → Cis-dodec-5-enoyl-[acyl-carrier protein] (n-C12:1) + NAD+  (cytosol)
   Genes: WP_012959553.1

48. 3-oxoacyl-[acyl-carrier-protein] synthase (n-C14:1), EC 2.3.1.41
   Cis-dodec-5-enoyl-[acyl-carrier protein] (n-C12:1) + H+ + Malonyl-[acyl-carrier protein] → 3-oxo-cis-myristol-7-eoyl-[acyl-carrier protein] + Acyl carrier protein + CO2  (cytosol)
   Genes: WP_012960127.1

49. 3-oxoacyl-[acyl-carrier-protein] reductase (n-C14:1), EC 1.1.1.100
   3-oxo-cis-myristol-7-eoyl-[acyl-carrier protein] + H+ + NADPH → (R)-3-hydroxy-cis-myristol-7-eoyl-[acyl-carrier protein] + NADP+  (cytosol)
   Genes: WP_012957587.1 or WP_012957904.1 or WP_012958099.1 or WP_012958122.1 or WP_012959325.1 or WP_012960108.1

50. 3-hydroxyacyl-[acyl-carrier-protein] dehydratase (n-C14:1), EC 4.2.1.61
   (R)-3-hydroxy-cis-myristol-7-eoyl-[acyl-carrier protein] → H2O + Trans-3-cis-7-myristoleoyl-[acyl-carrier protein]  (cytosol)

51. Enoyl-[acyl-carrier-protein] reductase (NADH) (n-C14:1), EC 1.3.1.9
   H+ + NADH + Trans-3-cis-7-myristoleoyl-[acyl-carrier protein] → NAD+ + Cis-tetradec-7-enoyl-[acyl-carrier protein] (n-C14:1)  (cytosol)
   Genes: WP_012959553.1

52. Fatty-acyl-ACP hydrolase, EC 3.1.2.21
   H2O + Octanoyl-ACP (n-C8:0ACP) → Acyl carrier protein + H+ + Octanoate (n-C8:0)  (cytosol)

53. D-alanine-D-alanine ligase (reversible), EC 6.3.2.4
   2 D-Alanine + ATP ⇌ ADP + D-Alanyl-D-alanine + H+ + Phosphate  (cytosol)
   Genes: WP_012958464.1

54. UDP-N-acetylmuramoyl-L-alanyl-D-glutamyl-meso-2,6-diaminopimeloyl-D-alanyl-D-alanine synthetase, EC 6.3.2.10
   D-Alanyl-D-alanine + ATP + UDP-N-acetylmuramoyl-L-alanyl-D-gamma-glutamyl-meso-2,6-diaminopimelate → ADP + H+ + Phosphate + UDP-N-acetylmuramoyl-L-alanyl-D-glutamyl-meso-2,6-diaminopimeloyl-D-alanyl-D-alanine  (cytosol)
   Genes: WP_012959491.1

55. Phospho-N-acetylmuramoyl-pentapeptide-transferase (meso-2,6-diaminopimelate), EC 2.7.8.13
   Undecaprenyl phosphate + UDP-N-acetylmuramoyl-L-alanyl-D-glutamyl-meso-2,6-diaminopimeloyl-D-alanyl-D-alanine → Undecaprenyl-diphospho-N-acetylmuramoyl-L-alanyl-D-glutamyl-meso-2,6-diaminopimeloyl-D-alanyl-D-alanine + UMP  (cytosol)
   Genes: WP_012959490.1

56. UDP-N-acetylglucosamine-N-acetylmuramyl-(pentapeptide)pyrophosphoryl-undecaprenol N-acetylglucosamine transferase, EC 2.4.1.227
   UDP-N-acetyl-D-glucosamine + Undecaprenyl-diphospho-N-acetylmuramoyl-L-alanyl-D-glutamyl-meso-2,6-diaminopimeloyl-D-alanyl-D-alanine → H+ + Undecaprenyl-diphospho-N-acetylmuramoyl-(N-acetylglucosamine)-L-ala-D-glu-meso-2,6-diaminopimeloyl-D-ala-D-ala + UDP  (cytosol)
   Genes: WP_012959487.1 or WP_012959742.1

57. PBP substrate translocator
   Undecaprenyl-diphospho-N-acetylmuramoyl-(N-acetylglucosamine)-L-ala-D-glu-meso-2,6-diaminopimeloyl-D-ala-D-ala [cytosol] ⇌ Undecaprenyl-diphospho-N-acetylmuramoyl-(N-acetylglucosamine)-L-ala-D-glu-meso-2,6-diaminopimeloyl-D-ala-D-ala [extracellular space]
   Genes: WP_041822901.1

58. Murein polymerizing transglycosylase 2 (three linked units)
   Two linked disacharide pentapeptide murein units (uncrosslinked, middle of chain) + Undecaprenyl-diphospho-N-acetylmuramoyl-(N-acetylglucosamine)-L-ala-D-glu-meso-2,6-diaminopimeloyl-D-ala-D-ala → H+ + Three linked disacharide pentapeptide murein units (uncrosslinked, middle of chain) + Undecaprenyl diphosphate  (extracellular space)
   Genes: WP_012958548.1

59. Murein crosslinking transpeptidase 1A:(A2pm->D-ala) (periplasm)
   Three linked disacharide pentapeptide murein units (uncrosslinked, middle of chain) → 2 D-Alanine + Three disacharide linked murein units (pentapeptide crosslinked tetrapeptide (A2pm->D-ala) tetrapeptide corsslinked tetrapeptide (A2pm->D-ala)) (middle of chain)  (extracellular space)
   Genes: WP_012958548.1

60. Murein D,D-carboxypeptidase (murein5px4px4p) (periplasm), EC 3.4.16.4
   H2O + Three disacharide linked murein units (pentapeptide crosslinked tetrapeptide (A2pm->D-ala) tetrapeptide corsslinked tetrapeptide (A2pm->D-ala)) (middle of chain) → D-Alanine + Three disacharide linked murein units (tetrapeptide crosslinked tetrapeptide (A2pm->D-ala) & tetrapeptide corsslinked tetrapeptide (A2pm->D-ala)) (middle of chain)  (extracellular space)
   Genes: WP_012958375.1 or WP_012960517.1

61. Undecaprenyl-diphosphatase (periplasm)
   H2O + Undecaprenyl diphosphate → H+ + Phosphate + Undecaprenyl phosphate  (extracellular space)
   Genes: WP_012958353.1

62. Murein polymerizing transglycosylase
   2 Undecaprenyl-diphospho-N-acetylmuramoyl-(N-acetylglucosamine)-L-ala-D-glu-meso-2,6-diaminopimeloyl-D-ala-D-ala → 2 H+ + Two linked disacharide pentapeptide murein units (uncrosslinked, middle of chain) + 2 Undecaprenyl diphosphate  (extracellular space)
   Genes: WP_012958548.1

63. Murein crosslinking transpeptidase 1A:(A2pm->D-ala) (periplasm)
   Two linked disacharide pentapeptide murein units (uncrosslinked, middle of chain) → D-Alanine + Two disacharide linked murein units, pentapeptide crosslinked tetrapeptide (A2pm->D-ala) (middle of chain)  (extracellular space)
   Genes: WP_012958548.1

64. Murein D,D-carboxypeptidase (murein5px4p) (periplasm), EC 3.4.16.4
   H2O + Two disacharide linked murein units, pentapeptide crosslinked tetrapeptide (A2pm->D-ala) (middle of chain) → D-Alanine + Two disacharide linked murein units, tetrapeptide corsslinked tetrapeptide (A2pm->D-ala) (middle of chain)  (extracellular space)
   Genes: WP_012958375.1 or WP_012960517.1

65. Murein crosslinking transpeptidase 1B:(A2pm->A2pm) (periplasm)
   Two linked disacharide pentapeptide murein units (uncrosslinked, middle of chain) → D-Alanyl-D-alanine + Two disacharide linked murein units, pentapeptide corsslinked tripeptide (A2pm->A2pm) (middle of chain)  (extracellular space)
   Genes: WP_012958548.1

66. Murein D,D-carboxypeptidase (murein5p5p) (periplasm), EC 3.4.16.4
   H2O + Two linked disacharide pentapeptide murein units (uncrosslinked, middle of chain) → D-Alanine + Two linked disacharide pentapeptide and tetrapeptide murein units (uncrosslinked, middle of chain)  (extracellular space)
   Genes: WP_012958375.1 or WP_012960517.1

67. Murein D,D-carboxypeptidase (murein5p4p) (periplasm), EC 3.4.16.4
   H2O + Two linked disacharide pentapeptide and tetrapeptide murein units (uncrosslinked, middle of chain) → D-Alanine + Two linked disacharide tetrapeptide murein units (uncrosslinked, middle of chain)  (extracellular space)
   Genes: WP_012958375.1 or WP_012960517.1

68. Fatty-acid-CoA ligase (decanoate transport via vectoral Co-A coupling)
   ATP [cytosol] + CoA [cytosol] + Decanoate (n-C10:0) [periplasm] + H+ [periplasm] → AMP [cytosol] + Decanoyl-CoA (n-C10:0CoA) [cytosol] + H+ [cytosol] + Diphosphate [cytosol]
   Genes: WP_012957719.1

69. Fatty-acid-CoA thioesterase (decanoate), EC 3.1.2.2
   Decanoyl-CoA (n-C10:0CoA) + H2O → CoA + Decanoate (n-C10:0) + H+  (cytosol)

70. Fatty-acid-CoA ligase (dodecanoate transport via vectoral Co-A coupling)
   ATP [cytosol] + CoA [cytosol] + Dodecanoate (n-C12:0) [periplasm] + H+ [periplasm] → AMP [cytosol] + Dodecanoyl-CoA (n-C12:0CoA) [cytosol] + H+ [cytosol] + Diphosphate [cytosol]
   Genes: WP_012957719.1

71. Fatty-acid-CoA ligase (tetradecanoate transport via vectoral Co-A coupling)
   ATP [cytosol] + CoA [cytosol] + H+ [periplasm] + Tetradecanoate (n-C14:0) [periplasm] → AMP [cytosol] + H+ [cytosol] + Diphosphate [cytosol] + Tetradecanoyl-CoA (n-C14:0CoA) [cytosol]
   Genes: WP_012957719.1

72. Fatty-acid-CoA thioesterase (tetradecanoate), EC 3.1.2.2
   H2O + Tetradecanoyl-CoA (n-C14:0CoA) → CoA + H+ + Tetradecanoate (n-C14:0)  (cytosol)
   Genes: WP_012959261.1

73. Fatty-acid-CoA ligase (tetradecenoate transport via vectoral Co-A coupling)
   ATP [cytosol] + CoA [cytosol] + H+ [periplasm] + Tetradecenoate (n-C14:1) [periplasm] → AMP [cytosol] + H+ [cytosol] + Diphosphate [cytosol] + Tetradecenoyl-CoA (n-C14:1CoA) [cytosol]
   Genes: WP_012957719.1

74. Fatty-acid-CoA thioesterase (tetradecenoate)
   H2O + Tetradecenoyl-CoA (n-C14:1CoA) → CoA + H+ + Tetradecenoate (n-C14:1)  (cytosol)

75. Fatty-acid-CoA ligase (hexadecanoate transport via vectoral Co-A coupling)
   ATP [cytosol] + CoA [cytosol] + H+ [periplasm] + Hexadecanoate (n-C16:0) [periplasm] → AMP [cytosol] + H+ [cytosol] + Palmitoyl-CoA (n-C16:0CoA) [cytosol] + Diphosphate [cytosol]
   Genes: WP_012957719.1

76. Fatty-acid-CoA thioesterase (hexadecanoate), EC 3.1.2.22
   H2O + Palmitoyl-CoA (n-C16:0CoA) → CoA + H+ + Hexadecanoate (n-C16:0)  (cytosol)
   Genes: WP_012959261.1

77. Fatty-acid-CoA ligase (hexadecenoate transport via vectoral Co-A coupling)
   ATP [cytosol] + CoA [cytosol] + H+ [periplasm] + Hexadecenoate (n-C16:1) [periplasm] → AMP [cytosol] + H+ [cytosol] + Hexadecenoyl-CoA (n-C16:1CoA) [cytosol] + Diphosphate [cytosol]
   Genes: WP_012957719.1

78. Fatty-acid-CoA thioesterase (hexadecenoate)
   H2O + Hexadecenoyl-CoA (n-C16:1CoA) → CoA + H+ + Hexadecenoate (n-C16:1)  (cytosol)
   Genes: WP_012959261.1

79. Fatty-acid-CoA ligase (octadecanoate transport via vectoral Co-A coupling)
   ATP [cytosol] + CoA [cytosol] + H+ [periplasm] + Octadecanoate (n-C18:0) [periplasm] → AMP [cytosol] + H+ [cytosol] + Diphosphate [cytosol] + Stearoyl-CoA (n-C18:0CoA) [cytosol]
   Genes: WP_012957719.1

80. Fatty-acid-CoA ligase (octadecenoate transport via vectoral Co-A coupling)
   ATP [cytosol] + CoA [cytosol] + H+ [periplasm] + Octadecenoate (n-C18:1) [periplasm] → AMP [cytosol] + H+ [cytosol] + Octadecenoyl-CoA (n-C18:1CoA) [cytosol] + Diphosphate [cytosol]
   Genes: WP_012957719.1

81. Fatty-acid-CoA ligase (hexanoate transport via vectoral Co-A coupling)
   ATP [cytosol] + CoA [cytosol] + H+ [periplasm] + Hexanoate (n-C6:0) [periplasm] → AMP [cytosol] + H+ [cytosol] + Hexanoyl-CoA (n-C6:0CoA) [cytosol] + Diphosphate [cytosol]
   Genes: WP_012957719.1

82. Fatty-acid-CoA ligase (octanoate transport via vectoral Co-A coupling)
   ATP [cytosol] + CoA [cytosol] + H+ [periplasm] + Octanoate (n-C8:0) [periplasm] → AMP [cytosol] + H+ [cytosol] + Octanoyl-CoA (n-C8:0CoA) [cytosol] + Diphosphate [cytosol]
   Genes: WP_012957719.1

83. Glucosamine-1-phosphate N-acetyltransferase, EC 2.3.1.157
   Acetyl-CoA + D-Glucosamine 1-phosphate → N-Acetyl-D-glucosamine 1-phosphate + CoA + H+  (cytosol)
   Genes: WP_012957071.1

84. UDP-N-acetylglucosamine diphosphorylase, EC 2.7.7.23
   N-Acetyl-D-glucosamine 1-phosphate + H+ + UTP → Diphosphate + UDP-N-acetyl-D-glucosamine  (cytosol)
   Genes: WP_012957071.1

85. UDP-N-acetylglucosamine 1-carboxyvinyltransferase, EC 2.5.1.7
   Phosphoenolpyruvate + UDP-N-acetyl-D-glucosamine → Phosphate + UDP-N-acetyl-3-O-(1-carboxyvinyl)-D-glucosamine  (cytosol)
   Genes: WP_012960697.1 or WP_012960731.1

86. UDP-N-acetylenolpyruvoylglucosamine reductase, EC 1.3.1.98
   H+ + NADPH + UDP-N-acetyl-3-O-(1-carboxyvinyl)-D-glucosamine → NADP+ + UDP-N-acetylmuramate  (cytosol)
   Genes: WP_012959486.1

87. UDP-N-acetylmuramoyl-L-alanine synthetase, EC 6.3.2.8
   L-Alanine + ATP + UDP-N-acetylmuramate → ADP + H+ + Phosphate + UDP-N-acetylmuramoyl-L-alanine  (cytosol)
   Genes: WP_012960114.1

88. UDP-N-acetylmuramoyl-L-alanyl-D-glutamate synthetase, EC 6.3.2.9
   ATP + D-Glutamate + UDP-N-acetylmuramoyl-L-alanine → ADP + H+ + Phosphate + UDP-N-acetylmuramoyl-L-alanyl-D-glutamate  (cytosol)
   Genes: WP_012959489.1

89. UDP-N-acetylmuramoyl-L-alanyl-D-glutamyl-meso-2,6-diaminopimelate synthetase, EC 6.3.2.13
   Meso-2,6-Diaminoheptanedioate + ATP + UDP-N-acetylmuramoyl-L-alanyl-D-glutamate → ADP + H+ + Phosphate + UDP-N-acetylmuramoyl-L-alanyl-D-gamma-glutamyl-meso-2,6-diaminopimelate  (cytosol)
   Genes: WP_041822902.1

90. UTP-glucose-1-phosphate uridylyltransferase (irreversible), EC 2.7.7.9
   D-Glucose 1-phosphate + H+ + UTP → Diphosphate + UDPglucose  (cytosol)
   Genes: WP_012960649.1

91. UDPglucose 6-dehydrogenase, EC 1.1.1.22
   H2O + 2 NAD+ + UDPglucose → 3 H+ + 2 NADH + UDP-D-glucuronate  (cytosol)
   Genes: WP_012960637.1

92. GDP-mannose phyrophosphatase, EC 3.6.1.21
   GDP-D-mannose + H2O → GMP + 2 H+ + D-Mannose 1-phosphate  (cytosol)

93. Glutamine-fructose-6-phosphate transaminase, EC 2.6.1.16
   D-Fructose 6-phosphate + L-Glutamine → D-Glucosamine 6-phosphate + L-Glutamate  (cytosol)
   Genes: WP_012957189.1

94. Phosphoglucosamine mutase, EC 5.4.2.10
   D-Glucosamine 1-phosphate ⇌ D-Glucosamine 6-phosphate  (cytosol)
   Genes: WP_012957188.1

95. Glutamate racemase, EC 5.1.1.3
   D-Glutamate ⇌ L-Glutamate  (cytosol)
   Genes: WP_012959958.1

96. Murein D,D-carboxypeptidase (murein5p3p) (periplasm), EC 3.4.16.4
   H2O + Two linked disacharide pentapeptide and tripeptide murein units (uncrosslinked, middle of chain) → D-Alanine + Two linked disacharide tetrapeptide and tripeptide murein units (uncrosslinked, middle of chain)  (extracellular space)
   Genes: WP_012958375.1 or WP_012960517.1

97. Myo-inositol 1-phosphatase, EC 3.1.3.25
   H2O + 1D-myo-Inositol 1-phosphate → Myo-Inositol + Phosphate  (cytosol)
   Genes: WP_012959549.1

98. Undecaprenyl-diphosphatase
   H2O + Undecaprenyl diphosphate → H+ + Phosphate + Undecaprenyl phosphate  (cytosol)
   Genes: WP_012958353.1

Genes: WP_012957587.1, WP_012957904.1, WP_012958099.1, WP_012958122.1, WP_012959325.1, WP_012960108.1, WP_012960127.1, WP_012958464.1, WP_012959553.1, WP_012959261.1, WP_012957719.1, WP_012957071.1, WP_012960649.1, WP_012957189.1, WP_012959958.1, WP_012958548.1, WP_012958375.1, WP_012960517.1, WP_012959549.1, WP_012959490.1, WP_012957188.1, WP_041822902.1, WP_041822901.1, WP_012960697.1, WP_012960731.1, WP_012959487.1, WP_012959742.1, WP_012959489.1, WP_012960114.1, WP_012959486.1, WP_012958353.1, WP_012960637.1, WP_012959491.1

Subsystem: Cell Envelope Biosynthesis